CP000712 (sDiegoMart/coralme): Murein Biosynthesis
Organism: an organism or community that the file does not name
12 reactions and 9 genes.
The model file names no subsystems; reactions are grouped by the subsystem or pathway that their identifiers have in BiGG, VMH, KEGG or MetaCyc, so a group may be only a fragment of its pathway.

- H2O + Two linked disacharide pentapeptide and tripeptide murein units (uncrosslinked, middle of chain) -> D-Alanine + Two linked disacharide tetrapeptide and tripeptide murein units (uncrosslinked, middle of chain) in the periplasm. Murein D,D-carboxypeptidase (murein5p3p) (periplasm) (EC 3.4.16.4, 3.4.21.-), encoded by G_PA14_12100 or G_PA14_24690.
- 2 Undecaprenyl-diphospho-N-acetylmuramoyl-(N-acetylglucosamine)-L-ala-D-glu-meso-2,6-diaminopimeloyl-D-ala-D-ala [cytosol] -> 2 H+ [cytosol] + 2 Undecaprenyl diphosphate [cytosol] + Two linked disacharide pentapeptide murein units (uncrosslinked, middle of chain) [periplasm]. Murein polymerizing transglycosylase (EC 2.4.1.-, 2.4.1.129), encoded by (G_PA14_62200 and G_PA14_57360 and G_PA14_60390) or (G_PA14_66670 and G_PA14_57360 and G_PA14_60390) or (G_PA14_04950 and G_PA14_57360 and G_PA14_60390).
- Two linked disacharide pentapeptide murein units (uncrosslinked, middle of chain) -> D-Alanine + Two disacharide linked murein units, pentapeptide crosslinked tetrapeptide (A2pm->D-ala) (middle of chain) in the periplasm. Murein crosslinking transpeptidase 1A:(A2pm->D-ala) (periplasm) (EC 2.4.1.-, 2.4.1.129), encoded by G_PA14_12060 or G_PA14_57425 or G_PA14_62200 or G_PA14_66670.
- H2O + Two disacharide linked murein units, pentapeptide crosslinked tetrapeptide (A2pm->D-ala) (middle of chain) -> D-Alanine + Two disacharide linked murein units, tetrapeptide corsslinked tetrapeptide (A2pm->D-ala) (middle of chain) in the periplasm. Murein D,D-carboxypeptidase (murein5px4p) (periplasm) (EC 3.4.16.4, 3.4.21.-), encoded by G_PA14_12100 or G_PA14_24690.
- H2O + Two disacharide linked murein units, pentapeptide crosslinked tetrapeptide (A2pm->D-ala) (middle of chain) -> D-Alanyl-D-alanine + Two disacharide linked murein units, tripeptide crosslinked tetrapeptide (A2pm->D-ala) (middle of chain) in the periplasm. Murein L,D-carboxypeptidase (murein5px4p) (periplasm) (EC 3.4.17.13), no gene assigned.
- Two linked disacharide pentapeptide murein units (uncrosslinked, middle of chain) -> D-Alanyl-D-alanine + Two disacharide linked murein units, pentapeptide corsslinked tripeptide (A2pm->A2pm) (middle of chain) in the periplasm. Murein crosslinking transpeptidase 1B:(A2pm->A2pm) (periplasm) (EC 2.4.1.-, 2.4.1.129), encoded by G_PA14_62200 or G_PA14_66670.
- H2O + Two disacharide linked murein units, pentapeptide corsslinked tripeptide (A2pm->A2pm) (middle of chain) -> D-Alanyl-D-alanine + Two disacharide linked murein units, tripeptide crosslinked tripeptide (A2pm->A2pm) (middle of chain) in the periplasm. Murein L,D-carboxypeptidase (murein5px3p) (periplasm) (EC 3.4.17.13), no gene assigned.
- H2O + Two linked disacharide pentapeptide murein units (uncrosslinked, middle of chain) -> D-Alanine + Two linked disacharide pentapeptide and tetrapeptide murein units (uncrosslinked, middle of chain) in the periplasm. Murein D,D-carboxypeptidase (murein5p5p) (periplasm) (EC 3.4.16.4, 3.4.21.-), encoded by G_PA14_12100 or G_PA14_24690.
- H2O + Two linked disacharide pentapeptide and tetrapeptide murein units (uncrosslinked, middle of chain) -> D-Alanine + Two linked disacharide tetrapeptide murein units (uncrosslinked, middle of chain) in the periplasm. Murein D,D-carboxypeptidase (murein5p4p) (periplasm) (EC 3.4.16.4, 3.4.21.-), encoded by G_PA14_12100 or G_PA14_24690.
- Undecaprenyl-diphospho-N-acetylmuramoyl-(N-acetylglucosamine)-L-ala-D-glu-meso-2,6-diaminopimeloyl-D-ala-D-ala [cytosol] + Two linked disacharide pentapeptide murein units (uncrosslinked, middle of chain) [periplasm] -> H+ [cytosol] + Undecaprenyl diphosphate [cytosol] + Three linked disacharide pentapeptide murein units (uncrosslinked, middle of chain) [periplasm]. Murein polymerizing transglycosylase 2 (three linked units) (EC 2.4.1.-, 2.4.1.129), encoded by (G_PA14_62200 and G_PA14_57360 and G_PA14_60390) or (G_PA14_66670 and G_PA14_57360 and G_PA14_60390) or (G_PA14_04950 and G_PA14_57360 and G_PA14_60390).
- Three linked disacharide pentapeptide murein units (uncrosslinked, middle of chain) -> 2 D-Alanine + Three disacharide linked murein units (pentapeptide crosslinked tetrapeptide (A2pm->D-ala) tetrapeptide corsslinked tetrapeptide (A2pm->D-ala)) (middle of chain) in the periplasm. Murein crosslinking transpeptidase 1A:(A2pm->D-ala) (periplasm) (EC 2.4.1.-, 2.4.1.129), encoded by G_PA14_57425 or G_PA14_66670 or G_PA14_62200.
- H2O + Three disacharide linked murein units (pentapeptide crosslinked tetrapeptide (A2pm->D-ala) tetrapeptide corsslinked tetrapeptide (A2pm->D-ala)) (middle of chain) -> D-Alanine + Three disacharide linked murein units (tetrapeptide crosslinked tetrapeptide (A2pm->D-ala) & tetrapeptide corsslinked tetrapeptide (A2pm->D-ala)) (middle of chain) in the periplasm. Murein D,D-carboxypeptidase (murein5px4px4p) (periplasm) (EC 3.4.16.4, 3.4.21.-), encoded by G_PA14_12100 or G_PA14_24690.

Genes: G_PA14_12060, G_PA14_57425, G_PA14_62200, G_PA14_66670, G_PA14_12100, G_PA14_24690, G_PA14_57360, G_PA14_60390, G_PA14_04950